A KEGG organism pathway
Organism: Stutzerimonas stutzeri 28a24 (Prokaryotes > Bacteria > other Gammaproteobacteria > Stutzerimonas)
The steps and any description are KEGG's general ones. This genome's genes are matched to them by orthology.
Only part of this genome's gene assignments is listed here.

Reaction sequence 1:
Step 1: L-Glutamate => gamma-L-Glutamyl-L-cysteine. ATP + L-Glutamate + L-Cysteine <=> ADP + Orthophosphate + gamma-L-Glutamyl-L-cysteine (R00894, EC 6.3.2.2). Catalysed by glutamate---cysteine ligase: CH92_20855.
Step 2: gamma-L-Glutamyl-L-cysteine => Glutathione. ATP + gamma-L-Glutamyl-L-cysteine + Glycine <=> ADP + Orthophosphate + Glutathione (R00497, EC 6.3.2.3). Catalysed by glutathione synthase: CH92_19745.

Further reactions:
  5-Oxoproline => L-Glutamate. ATP + 5-Oxoproline + 2 H2O <=> ADP + Orthophosphate + L-Glutamate (R00251, EC 3.5.2.9). Catalysed by 5-oxoprolinase (ATP-hydrolysing) subunit A: CH92_15230; 5-oxoprolinase (ATP-hydrolysing) subunit B: CH92_15235; 5-oxoprolinase (ATP-hydrolysing) subunit C: CH92_15240.
  NADPH + Glutathione disulfide => NADP+ + Glutathione. 2 Glutathione + NADP+ <=> Glutathione disulfide + NADPH + H+ (R00115, EC 1.8.1.7). Catalysed by glutathione reductase (NADPH): CH92_11225.
  Glutathione => Glutathione disulfide. Hydrogen peroxide + 2 Glutathione <=> Glutathione disulfide + 2 H2O (R00274, EC 1.11.1.9). Catalysed by glutathione peroxidase: CH92_04975, CH92_07775, CH92_14020.
  Glutathione => Cys-Gly + L-Glutamate. Glutathione + H2O <=> Cys-Gly + L-Glutamate (R00494, EC 3.4.19.13). Catalysed by gamma-glutamyltranspeptidase / glutathione hydrolase: CH92_07250, CH92_14560.
  Cys-Gly => Glycine + L-Cysteine. Cys-Gly + H2O <=> L-Cysteine + Glycine (R00899, EC 3.4.11.1, 3.4.11.2). Catalysed by leucyl aminopeptidase: CH92_15525; aminopeptidase N: pepN (CH92_13245).
  Glutathione + L-Amino acid => (5-L-Glutamyl)-L-amino acid + Cys-Gly. Glutathione + L-Amino acid <=> Cys-Gly + (5-L-Glutamyl)-L-amino acid (R01262, EC 2.3.2.2). Catalysed by gamma-glutamyltranspeptidase / glutathione hydrolase: CH92_07250, CH92_14560.
  R-S-Glutathione => R-S-Cysteinylglycine + L-Glutamate. R-S-Glutathione + H2O <=> R-S-Cysteinylglycine + L-Glutamate (R03916, EC 2.3.2.2). Catalysed by gamma-glutamyltranspeptidase / glutathione hydrolase: CH92_07250, CH92_14560.
  R-S-Cysteinylglycine => S-Substituted L-cysteine + Glycine. R-S-Cysteinylglycine + H2O <=> S-Substituted L-cysteine + Glycine (R04951, EC 3.4.11.1, 3.4.11.2). Catalysed by leucyl aminopeptidase: CH92_15525; aminopeptidase N: pepN.
  NADP+ => NADPH. Isocitrate + NADP+ <=> 2-Oxoglutarate + CO2 + NADPH + H+ (R00267, EC 1.1.1.42). Catalysed by isocitrate dehydrogenase: CH92_09180.
  NADP+ => NADPH. 6-Phospho-D-gluconate + NADP+ <=> 6-Phospho-2-dehydro-D-gluconate + NADPH + H+ (R02034, EC 1.1.1.43). Catalysed by phosphogluconate 2-dehydrogenase: CH92_21465.
  NADP+ => NADPH. beta-D-Glucose 6-phosphate + NADP+ <=> D-Glucono-1,5-lactone 6-phosphate + NADPH + H+ (R02736, EC 1.1.1.363, 1.1.1.49). Catalysed by glucose-6-phosphate 1-dehydrogenase: CH92_12375.
  L-Ornithine => Putrescine. L-Ornithine <=> Putrescine + CO2 (R00670, EC 4.1.1.17). Catalysed by ornithine decarboxylase: CH92_17325.
  Putrescine => Spermidine. S-Adenosylmethioninamine + Putrescine <=> 5'-Methylthioadenosine + Spermidine (R01920, EC 2.5.1.16). Catalysed by spermidine synthase: CH92_08495.
  Cadaverine => Aminopropylcadaverine. S-Adenosylmethioninamine + Cadaverine <=> 5'-Methylthioadenosine + Aminopropylcadaverine (R08359, EC 2.5.1.16). Catalysed by spermidine synthase: CH92_08495.

This pathway is Glutathione metabolism - Stutzerimonas stutzeri 28a24.
KEGG pathway pstt00480
Class: Metabolism > Metabolism of other amino acids

Modules complete in this genome:
  Glutathione biosynthesis, glutamate => glutathione (M00118)
